estradiol biosynthesis I (via estrone) in an organism or community that the file does not name
Subsystem of GCF_000203855.3_ASM20385v3_genomic (zimmmermann-kogadeeva-group/GEMsembler), a genome-scale metabolic model of an organism or community that the file does not name. It holds 6 reactions and 2 genes.

1. Estradiol-17beta:NAD+ 17-oxidoreductase (rxn01692_c0), EC 1.1.1.62
   NAD + Estradiol ⇌ H+ + NADH + Estrone  (cytosol)
   Genes: NC_004567.2_1520460_1521263 or NC_004567.2_330452_331237

2. Estradiol-17beta:NADP+ 17-oxidoreductase (rxn01693_c0), EC 1.1.1.62
   NADP + Estradiol ⇌ H+ + NADPH + Estrone  (cytosol)
   Genes: NC_004567.2_1520460_1521263 or NC_004567.2_330452_331237

3. Estriol:NAD+ 17-oxidoreductase (rxn03200_c0), EC 1.1.1.62
   NAD + Estriol ⇌ H+ + NADH + 16alpha-Hydroxyestrone  (cytosol)
   Genes: NC_004567.2_1520460_1521263 or NC_004567.2_330452_331237

4. Estriol:NADP+ 17-oxidoreductase (rxn03201_c0), EC 1.1.1.62
   NADP + Estriol ⇌ H+ + NADPH + 16alpha-Hydroxyestrone  (cytosol)
   Genes: NC_004567.2_1520460_1521263 or NC_004567.2_330452_331237

5. 11beta,17beta-dihydroxy-4-androsten-3-one:NAD+ 17-oxidoreductase (rxn14007_c0), EC 1.1.1.62
   NAD + 11beta-Hydroxytestosterone ⇌ H+ + NADH + 4-Androsten-11beta-ol-3,17-dione  (cytosol)
   Genes: NC_004567.2_1520460_1521263 or NC_004567.2_330452_331237

6. 11beta,17beta-dihydroxy-4-androsten-3-one:NADP+ 17-oxidoreductase (rxn14276_c0), EC 1.1.1.62
   NADP + 11beta-Hydroxytestosterone ⇌ H+ + NADPH + 4-Androsten-11beta-ol-3,17-dione  (cytosol)
   Genes: NC_004567.2_1520460_1521263 or NC_004567.2_330452_331237